# Nucleotide metabolism - Mycobacterium liflandii
KEGG pathway mli01232
Organism: Mycobacterium liflandii (Prokaryotes > Bacteria > Actinomycetota > Mycobacterium)
The steps and any description are KEGG's general ones. This genome's genes are matched to them by orthology.
Class: Pathway map

Deoxyribonucleotide biosynthesis, ADP/GDP/CDP/UDP => dATP/dGTP/dCTP/dUTP (module M00053, complete in this genome)
1. ADP => dADP. dADP + Thioredoxin disulfide + H2O <=> Thioredoxin + ADP (R02017, EC 1.17.4.1). Catalysed by ribonucleoside-diphosphate reductase alpha chain: nrdE (MULP_01795); ribonucleoside-diphosphate reductase beta chain: nrdF (MULP_01800).
2. dADP <=> dATP. ATP + dADP <=> ADP + dATP (R01137, EC 2.7.4.6). Catalysed by nucleoside-diphosphate kinase: ndkA (MULP_04028).
3. New starting compound: GDP => dGDP. dGDP + Thioredoxin disulfide + H2O <=> GDP + Thioredoxin (R02019, EC 1.17.4.1). Catalysed by ribonucleoside-diphosphate reductase alpha chain: nrdE; ribonucleoside-diphosphate reductase beta chain: nrdF.
4. dGDP <=> dGTP. ATP + dGDP <=> ADP + dGTP (R01857, EC 2.7.4.6). Catalysed by nucleoside-diphosphate kinase: ndkA.
5. New starting compound: CDP => dCDP. dCDP + Thioredoxin disulfide + H2O <=> Thioredoxin + CDP (R02024, EC 1.17.4.1). Catalysed by ribonucleoside-diphosphate reductase alpha chain: nrdE; ribonucleoside-diphosphate reductase beta chain: nrdF.
6. dCDP <=> dCTP. ATP + dCDP <=> ADP + dCTP (R02326, EC 2.7.4.6). Catalysed by nucleoside-diphosphate kinase: ndkA.
7. New starting compound: UDP <=> dUDP. dUDP + Thioredoxin disulfide + H2O <=> Thioredoxin + UDP (R02018, EC 1.17.4.1). Catalysed by ribonucleoside-diphosphate reductase alpha chain: nrdE; ribonucleoside-diphosphate reductase beta chain: nrdF.
8. dUDP <=> dUTP. ATP + dUDP <=> ADP + dUTP (R02331, EC 2.7.4.6). Catalysed by nucleoside-diphosphate kinase: ndkA.

Pyrimidine deoxyribonucleotide biosynthesis, UDP => dTTP (module M00938, complete in this genome)
1. UDP <=> dUDP. Reaction R02018 (nrdE, nrdF), as in step 7 of module M00053.
2. dUDP <=> dUTP. Reaction R02331 (ndkA), as in step 8 of module M00053.
3. dUTP => dUMP. dUTP + H2O <=> dUMP + Diphosphate (R02100, EC 3.6.1.23). Catalysed by dUTP diphosphatase: dutT (MULP_02188).
4. dUMP => dTMP. dUMP + 5,10-Methylenetetrahydrofolate <=> Dihydrofolate + dTMP (R02101, EC 2.1.1.45). Catalysed by thymidylate synthase: thyA (MULP_02122). Alternatively: 5,10-Methylenetetrahydrofolate + dUMP + NADPH + H+ <=> Tetrahydrofolate + dTMP + NADP+ (R06613, EC 2.1.1.148). Catalysed by thymidylate synthase (FAD): thyX (MULP_02127).
5. dTMP => dTDP. ATP + dTMP <=> ADP + dTDP (R02094, EC 2.7.4.9). Catalysed by dTMP kinase: tmk (MULP_01462).
6. dTDP <=> dTTP. ATP + dTDP <=> ADP + dTTP (R02093, EC 2.7.4.6). Catalysed by nucleoside-diphosphate kinase: ndkA.

Guanine ribonucleotide biosynthesis, IMP => GDP,GTP (module M00050, complete in this genome)
1. IMP => Xanthosine 5'-phosphate. IMP + NAD+ + H2O <=> Xanthosine 5'-phosphate + NADH + H+ (R01130, EC 1.1.1.205). Catalysed by IMP dehydrogenase: guaB2 (MULP_01277), guaB3 (MULP_01278).
2. Xanthosine 5'-phosphate => GMP. ATP + Xanthosine 5'-phosphate + Ammonia <=> AMP + Diphosphate + GMP (R01230, EC 6.3.5.2). Catalysed by GMP synthase (glutamine-hydrolysing): guaA (MULP_01290). Alternatively: ATP + Xanthosine 5'-phosphate + L-Glutamine + H2O <=> AMP + Diphosphate + GMP + L-Glutamate (R01231, EC 6.3.5.2). Catalysed by GMP synthase (glutamine-hydrolysing): guaA.
3. GMP <=> GDP. ATP + GMP <=> ADP + GDP (R00332, EC 2.7.4.8). Catalysed by guanylate kinase: gmk (MULP_02963).
4. GDP <=> GTP. ATP + GDP <=> ADP + GTP (R00330, EC 2.7.4.6). Catalysed by nucleoside-diphosphate kinase: ndkA.

Pyrimidine ribonucleotide biosynthesis, UMP => UDP/UTP,CDP/CTP (module M00052, complete in this genome)
1. UMP <=> UDP. ATP + UMP <=> ADP + UDP (R00158, EC 2.7.4.22). Catalysed by uridylate kinase: pyrH (MULP_01985).
2. UDP <=> UTP. ATP + UDP <=> ADP + UTP (R00156, EC 2.7.4.6). Catalysed by nucleoside-diphosphate kinase: ndkA.
3. UTP => CTP. ATP + UTP + Ammonia <=> ADP + Orthophosphate + CTP (R00571, EC 6.3.4.2). Catalysed by CTP synthase: pyrG (MULP_03109). Alternatively: ATP + UTP + L-Glutamine + H2O <=> ADP + Orthophosphate + CTP + L-Glutamate (R00573, EC 6.3.4.2). Catalysed by CTP synthase: pyrG.
4. CTP <=> CDP. ATP + CDP <=> ADP + CTP (R00570, EC 2.7.4.6). Catalysed by nucleoside-diphosphate kinase: ndkA.

Adenine ribonucleotide biosynthesis, IMP => ADP,ATP (module M00049, complete in this genome)
1. IMP => N6-(1,2-Dicarboxyethyl)-AMP. GTP + IMP + L-Aspartate <=> GDP + Orthophosphate + N6-(1,2-Dicarboxyethyl)-AMP (R01135, EC 6.3.4.4). Catalysed by adenylosuccinate synthase: purA (MULP_00673).
2. N6-(1,2-Dicarboxyethyl)-AMP => AMP. N6-(1,2-Dicarboxyethyl)-AMP <=> Fumarate + AMP (R01083, EC 4.3.2.2). Catalysed by adenylosuccinate lyase: purB (MULP_05157).
3. AMP <=> ADP. ATP + AMP <=> 2 ADP (R00127, EC 2.7.4.3). Catalysed by adenylate kinase: adk (MULP_01203).
4. ADP <=> ATP. ATP + NDP <=> ADP + Nucleoside triphosphate (R00331, EC 2.7.4.6). Catalysed by nucleoside-diphosphate kinase: ndkA.

Further reactions
Adenosine => Inosine. Adenosine + H2O <=> Inosine + Ammonia (R01560, EC 3.5.4.4). Catalysed by adenosine deaminase: add (MULP_01361).
Inosine <=> Hypoxanthine. Inosine + Orthophosphate <=> Hypoxanthine + alpha-D-Ribose 1-phosphate (R01863, EC 2.4.2.1). Catalysed by purine-nucleoside phosphorylase: deoD (MULP_01374).
Hypoxanthine => Xanthine. Hypoxanthine + NAD+ + H2O <=> Xanthine + NADH + H+ (R01768, EC 1.17.1.4). Catalysed by xanthine dehydrogenase YagR molybdenum-binding subunit: coxL_1 (MULP_00856); xanthine dehydrogenase YagS FAD-binding subunit: coxM_1 (MULP_00855); xanthine dehydrogenase YagT iron-sulfur-binding subunit: coxS_1 (MULP_00854).
Guanosine <=> Guanine. Guanosine + Orthophosphate <=> Guanine + alpha-D-Ribose 1-phosphate (R02147, EC 2.4.2.1). Catalysed by purine-nucleoside phosphorylase: deoD.
Adenine <=> AMP. AMP + Diphosphate <=> Adenine + 5-Phospho-alpha-D-ribose 1-diphosphate (R00190, EC 2.4.2.7). Catalysed by adenine phosphoribosyltransferase: apt (MULP_03027).
Hypoxanthine => IMP. IMP + Diphosphate <=> Hypoxanthine + 5-Phospho-alpha-D-ribose 1-diphosphate (R01132, EC 2.4.2.8). Catalysed by hypoxanthine phosphoribosyltransferase: hpt (MULP_05387).
GMP => IMP. IMP + Ammonia + NADP+ <=> GMP + NADPH + H+ (R01134, EC 1.7.1.7). Catalysed by GMP reductase: guaB1 (MULP_02468).
dGTP => Deoxyguanosine. dGTP + H2O <=> Deoxyguanosine + Triphosphate (R01856, EC 3.1.5.1). Catalysed by dGTPase: dgt (MULP_03901).
Deoxyguanosine <=> Guanine. Deoxyguanosine + Orthophosphate <=> Guanine + 2-Deoxy-D-ribose 1-phosphate (R01969, EC 2.4.2.1). Catalysed by purine-nucleoside phosphorylase: deoD.
Guanine => GMP. GMP + Diphosphate <=> Guanine + 5-Phospho-alpha-D-ribose 1-diphosphate (R01229, EC 2.4.2.8). Catalysed by hypoxanthine phosphoribosyltransferase: hpt.
dGMP <=> dGDP. ATP + dGMP <=> ADP + dGDP (R02090, EC 2.7.4.8). Catalysed by guanylate kinase: gmk.
Uracil => UMP. UMP + Diphosphate <=> Uracil + 5-Phospho-alpha-D-ribose 1-diphosphate (R00966, EC 2.4.2.9). Catalysed by uracil phosphoribosyltransferase: upp (MULP_01372); pyrimidine operon attenuation protein / uracil phosphoribosyltransferase: pyrR (MULP_02971).
CMP <=> CDP. ATP + CMP <=> ADP + CDP (R00512, EC 2.7.4.25). Catalysed by CMP/dCMP kinase: cmk (MULP_02253).
Cytidine => Uridine. Cytidine + H2O <=> Uridine + Ammonia (R01878, EC 3.5.4.5). Catalysed by cytidine deaminase: cdd (MULP_01359).
dUMP => dUDP. ATP + dUMP <=> ADP + dUDP (R02098, EC 2.7.4.9). Catalysed by dTMP kinase: tmk.
dCMP <=> dCDP. ATP + dCMP <=> ADP + dCDP (R01665, EC 2.7.4.25). Catalysed by CMP/dCMP kinase: cmk.
Deoxycytidine => Deoxyuridine. Deoxycytidine + H2O <=> Deoxyuridine + Ammonia (R02485, EC 3.5.4.5). Catalysed by cytidine deaminase: cdd.
dCTP => dUTP. dCTP + H2O <=> dUTP + Ammonia (R02325, EC 3.5.4.13). Catalysed by dCTP deaminase: dcd (MULP_00593).
Thymidine <=> Thymine. Thymidine + Orthophosphate <=> Thymine + 2-Deoxy-D-ribose 1-phosphate (R01570, EC 2.4.2.4). Catalysed by thymidine phosphorylase: deoA (MULP_01360).
dTTP => dTMP. dTTP + H2O <=> dTMP + Diphosphate (R11323, EC 3.6.1.9). Catalysed by nucleoside triphosphate diphosphatase: MULP_01691, MULP_04680.
Inosine => Hypoxanthine. Inosine + H2O <=> Hypoxanthine + D-Ribose (R01770, EC 3.2.2.1). Catalysed by purine nucleosidase: iunH (MULP_01294).
Adenosine <=> AMP. ATP + Adenosine <=> ADP + AMP (R00185, EC 2.7.1.20). Catalysed by adenosine kinase: cbhK (MULP_03478).
Adenosine => Adenine. Adenosine + H2O <=> Adenine + D-Ribose (R01245, EC 3.2.2.1). Catalysed by purine nucleosidase: iunH.
Adenosine <=> Adenine. Adenosine + Orthophosphate <=> Adenine + alpha-D-Ribose 1-phosphate (R01561, EC 2.4.2.1). Catalysed by purine-nucleoside phosphorylase: deoD.
Xanthine => Xanthosine 5'-phosphate. Xanthosine 5'-phosphate + Diphosphate <=> Xanthine + 5-Phospho-alpha-D-ribose 1-diphosphate (R02142, EC 2.4.2.8). Catalysed by hypoxanthine phosphoribosyltransferase: hpt.
Xanthosine => Xanthine. Xanthosine + H2O <=> Xanthine + D-Ribose (R02143, EC 3.2.2.1). Catalysed by purine nucleosidase: iunH.
Xanthosine <=> Xanthine. Xanthosine + Orthophosphate <=> Xanthine + alpha-D-Ribose 1-phosphate (R02297, EC 2.4.2.1). Catalysed by purine-nucleoside phosphorylase: deoD.
ATP => AMP. ATP + H2O <=> AMP + Diphosphate (R00087, EC 3.6.1.9). Catalysed by nucleoside triphosphate diphosphatase: MULP_01691, MULP_04680.
GTP => GMP. GTP + H2O <=> GMP + Diphosphate (R00426, EC 3.6.1.9). Catalysed by nucleoside triphosphate diphosphatase: MULP_01691, MULP_04680.
UTP => UMP. UTP + H2O <=> UMP + Diphosphate (R00662, EC 3.6.1.9). Catalysed by nucleoside triphosphate diphosphatase: MULP_01691, MULP_04680.
CTP => CMP. CTP + H2O <=> CMP + Diphosphate (R00515, EC 3.6.1.9). Catalysed by nucleoside triphosphate diphosphatase: MULP_01691, MULP_04680.
Guanosine => Guanine. Guanosine + H2O <=> Guanine + D-Ribose (R01677, EC 3.2.2.1). Catalysed by purine nucleosidase: iunH.
XTP => Xanthosine 5'-phosphate. XTP + H2O <=> Xanthosine 5'-phosphate + Diphosphate (R02720, EC 3.6.1.66). Catalysed by XTP/dITP diphosphohydrolase: MULP_04206.
dIDP <=> dITP. ATP + dIDP <=> ADP + dITP (R03530, EC 2.7.4.6). Catalysed by nucleoside-diphosphate kinase: ndkA.
dITP => 2'-Deoxyinosine 5'-phosphate. dITP + H2O <=> 2'-Deoxyinosine 5'-phosphate + Diphosphate (R03531, EC 3.6.1.66). Catalysed by XTP/dITP diphosphohydrolase: MULP_04206.
Deoxyinosine <=> Hypoxanthine. Deoxyinosine + Orthophosphate <=> Hypoxanthine + 2-Deoxy-D-ribose 1-phosphate (R02748, EC 2.4.2.1). Catalysed by purine-nucleoside phosphorylase: deoD.
IDP <=> ITP. ATP + IDP <=> ADP + ITP (R00722, EC 2.7.4.6). Catalysed by nucleoside-diphosphate kinase: ndkA.
dAMP <=> dADP. ATP + dAMP <=> ADP + dADP (R01547, EC 2.7.4.3). Catalysed by adenylate kinase: adk.
Deoxyadenosine => Deoxyinosine. Deoxyadenosine + H2O <=> Deoxyinosine + Ammonia (R02556, EC 3.5.4.4). Catalysed by adenosine deaminase: add.
Deoxyadenosine <=> Adenine. Deoxyadenosine + Orthophosphate <=> Adenine + 2-Deoxy-D-ribose 1-phosphate (R02557, EC 2.4.2.1). Catalysed by purine-nucleoside phosphorylase: deoD.

Modules complete in this genome
Adenine ribonucleotide biosynthesis, IMP => ADP,ATP (M00049)
Guanine ribonucleotide biosynthesis, IMP => GDP,GTP (M00050)
Pyrimidine ribonucleotide biosynthesis, UMP => UDP/UTP,CDP/CTP (M00052)
Deoxyribonucleotide biosynthesis, ADP/GDP/CDP/UDP => dATP/dGTP/dCTP/dUTP (M00053)
Pyrimidine deoxyribonucleotide biosynthesis, UDP => dTTP (M00938)
